AGORA2 Acinetobacter baumannii OIFC109: Pyruvate metabolism
Organism: Acinetobacter baumannii OIFC109
18 reactions and 24 genes.

reaction | equation | compartment | EC | gene rule | PMID
AACGLYDH: aldehyde dehydrogenase (aminoacetaldehyde, nad[c]) | Aminoacetaldehyde + Water + Nicotinamide adenine dinucleotide ⇌ Glycine + 2 proton + Nicotinamide adenine dinucleotide - reduced | cytosol | 1.2.1.3 | ACIN5109_RS08495 or ACIN5109_RS22750 or ACIN5109_RS12165 or ACIN5109_RS05940 or ACIN5109_RS15855 | -
ACKr: acetate kinase | Acetate + ATP ⇌ Acetyl phosphate + ADP | cytosol | 2.7.2.1 | ACIN5109_RS20580 | -
PTAr: phosphotransacetylase | Acetyl-CoA + hydrogenphosphate ⇌ Acetyl phosphate + Coenzyme A | cytosol | 2.3.1.8 | ACIN5109_RS20575 | -
AKGS: 2-Oxogluterate synthase | Carbon dioxide + Nicotinamide adenine dinucleotide - reduced + Succinyl-CoA → 2-Oxoglutarate + Coenzyme A + Nicotinamide adenine dinucleotide | cytosol | 1.2.4.2, 1.8.1.4, 2.3.1.61 | ACIN5109_RS09585 or ACIN5109_RS09575 or ACIN5109_RS09580 | -
ALCD19: alcohol dehydrogenase (glycerol) | D-Glyceraldehyde + proton + Nicotinamide adenine dinucleotide - reduced ⇌ Glycerol + Nicotinamide adenine dinucleotide | cytosol | 1.1.1.1 | ACIN5109_RS09655 or ACIN5109_RS14500 or ACIN5109_RS17355 or ACIN5109_RS15870 or ACIN5109_RS16130 | -
L_LACD: L-Lactate dehydrogenase, irreversible | 2 Ferricytochrome c + L-lactate → 2 Ferrocytochrome C + 2 proton + Pyruvate | cytosol | - | ACIN5109_RS15170 | -
LDH_D: D-Lactate Dehydrogenase | D-lactate + Nicotinamide adenine dinucleotide ⇌ proton + Nicotinamide adenine dinucleotide - reduced + Pyruvate | cytosol | 1.1.1.28 | ACIN5109_RS15175 | -
PYRDC: pyruvate decarboxylase | proton + Pyruvate → Acetaldehyde + Carbon dioxide | cytosol | 4.1.1.1 | ACIN5109_RS08485 | -
ACALD: acetaldehyde dehydrogenase (acetylating) | Acetaldehyde + Coenzyme A + Nicotinamide adenine dinucleotide ⇌ Acetyl-CoA + proton + Nicotinamide adenine dinucleotide - reduced | cytosol | 1.2.1.10 | - | -
ACCOACL: Acetyl-CoA:carbon-dioxide ligase (ADP-forming) | Acetyl-CoA + Carboxybiotin-carboxyl-carrier protein → Holocarboxylase (biotin covalent bound to Lys residue of apoC) + Malonyl-CoA | cytosol | 6.4.1.2 | ACIN5109_RS10695 and ACIN5109_RS21235 | -
L_LACD2: L-Lactate dehydrogenase (ubiquinone) | L-lactate + Ubiquinone-8 → Pyruvate + Ubiquinol-8 | cytosol | 1.1.2.3 | ACIN5109_RS15170 | -
L_LACD3: L-Lactate dehydrogenase (menaquinone) | L-lactate + Menaquinone 8 → Menaquinol 8 + Pyruvate | cytosol | 1.1.2.3 | ACIN5109_RS15170 | -
ME2: Malic Enzyme (NADP) | L-malate + Nicotinamide adenine dinucleotide phosphate → Carbon dioxide + Nicotinamide adenine dinucleotide phosphate - reduced + Pyruvate | cytosol | 1.1.1.40 | ACIN5109_RS06635 | -
PPCr: phosphoenolpyruvate carboxylase, reversible | proton + Oxaloacetate + hydrogenphosphate ⇌ Carbon dioxide + Water + Phosphoenolpyruvate | cytosol | 4.1.1.31 | ACIN5109_RS14575 | -
D_LACD: D-Lactate dehydrogenase irreversible | 2 Ferricytochrome c + D-lactate → 2 Ferrocytochrome C + 2 proton + Pyruvate | cytosol | 1.1.2.4, 1.1.2.5 | ACIN5109_RS15175 | -
GLYOX: Hydroxyacylglutathione Hydrolase | Water + (R)-S-lactoylglutathionate(1-) → Reduced glutathione + proton + D-lactate | cytosol | 3.1.2.6 | ACIN5109_RS07345 | -
LGTHL: Lactoylglutathione Lyase | Reduced glutathione + methylglyoxal → (R)-S-lactoylglutathionate(1-) | cytosol | 4.4.1.5 | ACIN5109_RS08375 | -
LDH_D2: D-lactate dehydrogenase | D-lactate + Ubiquinone-8 → Pyruvate + Ubiquinol-8 | cytosol | 1.1.2.4 | ACIN5109_RS15175 | -

Genes: ACIN5109_RS08495, ACIN5109_RS22750, ACIN5109_RS12165, ACIN5109_RS05940, ACIN5109_RS15855, ACIN5109_RS10695, ACIN5109_RS21235, ACIN5109_RS20580, ACIN5109_RS09585, ACIN5109_RS09575, ACIN5109_RS09580, ACIN5109_RS09655, ACIN5109_RS14500, ACIN5109_RS17355, ACIN5109_RS15870, ACIN5109_RS16130, ACIN5109_RS15175, ACIN5109_RS07345, ACIN5109_RS08375, ACIN5109_RS15170, ACIN5109_RS06635, ACIN5109_RS14575, ACIN5109_RS20575, ACIN5109_RS08485